Cardiolipin Biosynthesis CL(16:1(9Z)/16:1(9Z)/18:2(9Z,12Z)/22:5(7Z,10Z,13Z,16Z,19Z)) (SMP0077759, PW078775)

Organism: Bos taurus
Category: Metabolite Pathway / Metabolic
Propagated by homology from SMP0027561

Summary
Cardiolipin (CL) is an important component of the inner mitochondrial membrane where it constitutes about 20% of the total lipid composition. It is essential for the optimal function of numerous enzymes that are involved in mitochondrial energy metabolism. (Wikipedia) Cardiolipin biosynthesis occurs mainly in the mitochondria, but there also exists an alternative synthesis route for CDP-diacylglycerol that takes place in the endoplasmic reticulum. This second route may supplement this pathway. All membrane-localized enzymes are coloured dark green in the image. First, dihydroxyacetone phosphate (or glycerone phosphate) from glycolysis is used by the cytosolic enzyme glycerol-3-phosphate dehydrogenase [NAD(+)] to synthesize sn-glycerol 3-phosphate. Second, the mitochondrial outer membrane enzyme glycerol-3-phosphate acyltransferase esterifies an acyl-group to the sn-1 position of sn-glycerol 3-phosphate to form 1-acyl-sn-glycerol 3-phosphate (lysophosphatidic acid or LPA). Third, the enzyme 1-acyl-sn-glycerol-3-phosphate acyltransferase converts LPA into phosphatidic acid (PA or 1,2-diacyl-sn-glycerol 3-phosphate) by esterifying an acyl-group to the sn-2 position of the glycerol backbone. PA is then transferred to the inner mitochondrial membrane to continue cardiolipin synthesis. Fourth, magnesium-dependent phosphatidate cytidylyltransferase catalyzes the conversion of PA into CDP-diacylglycerol. Fifth, CDP-diacylglycerol--glycerol-3-phosphate 3-phosphatidyltransferase synthesizes phosphatidylglycerophosphate (PGP). Sixth, phosphatidylglycerophosphatase and protein-tyrosine phosphatase dephosphorylates PGP to form phosphatidylglycerol (PG). Last, cardiolipin synthase catalyzes the synthesis of cardiolipin by transferring a phosphatidyl group from a second CDP-diacylglycerol to PG. It requires a divalent metal cation cofactor.

Steps
1. NADH + Dihydroxyacetone phosphate + Hydrogen Ion => NAD + Glycerol 3-phosphate; catalyst: Glycerol-3-phosphate dehydrogenase [NAD(+)], cytoplasmic (GPD1)
2. Palmitoleyl-CoA + Glycerol 3-phosphate => Coenzyme A + LPA(16:1(9Z)/0:0); catalyst: Dihydroxyacetone phosphate acyltransferase (GNPAT)
3. LPA(16:1(9Z)/0:0) + Palmitoleyl-CoA => Coenzyme A + PA(16:1(9Z)/16:1(9Z)); catalyst: 1-acyl-sn-glycerol-3-phosphate acyltransferase delta (AGPAT4)
4. Transport: PA(16:1(9Z)/16:1(9Z)) [Mitochondrial Outer Membrane] => PA(16:1(9Z)/16:1(9Z)) [Mitochondrial Inner Membrane]
5. Cytidine triphosphate + PA(16:1(9Z)/16:1(9Z)) => CDP-DG(16:1(9Z)/16:1(9Z)) + Pyrophosphate; catalyst: Phosphatidate cytidylyltransferase 2 (CDS2); EC 2.7.7.41
6. CDP-DG(16:1(9Z)/16:1(9Z)) + Glycerol 3-phosphate => Cytidine monophosphate + PGP(16:1(9Z)/16:1(9Z)); catalyst: CDP-diacylglycerol--glycerol-3-phosphate 3-phosphatidyltransferase, mitochondrial (PGS1); EC 2.7.8.5
7. PGP(16:1(9Z)/16:1(9Z)) + Water => PG(16:1(9Z)/16:1(9Z)) + Phosphate; catalyst: Protein tyrosine phosphatase, mitochondrial 1 (PTPMT1)
8. PG(16:1(9Z)/16:1(9Z)) + CDP-DG(18:2(9Z,12Z)/22:5(7Z,10Z,13Z,16Z,19Z)) => Cytidine monophosphate + CL(16:1(9Z)/16:1(9Z)/18:2(9Z,12Z)/22:5(7Z,10Z,13Z,16Z,19Z)); catalyst: CRLS1 protein (CRLS1)

Linked pathways
Glycolysis via Dihydroxyacetone phosphate

Proteins
Glycerol-3-phosphate dehydrogenase [NAD(+)], cytoplasmic (GPD1, Q5EA88); Phosphatidate cytidylyltransferase 2 (CDS2, A0JNC1); Dihydroxyacetone phosphate acyltransferase (GNPAT, A4IF87); CDP-diacylglycerol--glycerol-3-phosphate 3-phosphatidyltransferase, mitochondrial (PGS1, Q2KJ28); CRLS1 protein (CRLS1, A5PJS7); Protein tyrosine phosphatase, mitochondrial 1 (PTPMT1, Q2NKZ7); 1-acyl-sn-glycerol-3-phosphate acyltransferase delta (AGPAT4, Q5E9R2)

Metabolites
CDP-DG(16:1(9Z)/16:1(9Z)); CDP-DG(18:2(9Z,12Z)/22:5(7Z,10Z,13Z,16Z,19Z)); CL(16:1(9Z)/16:1(9Z)/18:2(9Z,12Z)/22:5(7Z,10Z,13Z,16Z,19Z)); Coenzyme A; Cytidine monophosphate; Cytidine triphosphate; Dihydroxyacetone phosphate; Glycerol 3-phosphate; Hydrogen Ion; LPA(16:1(9Z)/0:0); NAD; NADH; PA(16:1(9Z)/16:1(9Z)); PG(16:1(9Z)/16:1(9Z)); PGP(16:1(9Z)/16:1(9Z)); Palmitoleyl-CoA; Phosphate; Pyrophosphate; Water

References
PMID 22409430, PMID 16305752, PMID 19393038